One subsystem of RA9 (SystemsBioinformatics/pub-data), a genome-scale metabolic model of Pseudomonas putida KT2440: 3 reactions and 6 genes.

reaction | equation | compartment | EC | gene rule | PMID
2-phosphoglycerate phosphatase;phosphoglycolate phosphatase; | 2-phosphoglycolate + H2O → glycolate + phosphate | system | 3.1.3.18 | PP_0416 | -
5,10-methylenetetrahydrofolate:glycine hydroxymethyltransferase;serine hydroxymethyltransferase | L-serine + H4PteGlun ⇌ glycine + (-)CH2H4folate + H2O | system | 2.1.2.1 | PP_0322 or PP_0671 | -
glycine cleavage complex;glycine decarboxylase;gcv system | glycine + NAD+ + H4PteGlun ⇌ ammonium + CO2 + (-)CH2H4folate + NADH | system | - | PP_0988 or PP_5192 or PP_5194 | -

Subsystem: photorespiration